One subsystem of blankName (saracardoso/Metabolic_Models), a genome-scale metabolic model of Homo sapiens: 17 reactions and 14 genes.

reaction | equation | compartment | EC | gene rule | PMID
MAR03240 | (13Z)-eicosenoyl-CoA + FAD => FADH2 + trans,cis-2,13-eicosadienoyl-CoA | mitochondria | 1.3.8.7, 1.3.8.8, 1.3.8.9, 1.3.99.- | ACADVL or ACADL or ACADM or ACAD9 | -
MAR03241 | H2O + trans,cis-2,13-eicosadienoyl-CoA => 3(S)-hydroxy-13-cis-eicosenoyl-CoA | mitochondria | 4.2.1.17 | HADHA and EHHADH and ECHS1 | -
MAR03242 | 3(S)-hydroxy-13-cis-eicosenoyl-CoA + NAD+ => 3-oxo-13-cis-eicosenoyl-CoA + H+ + NADH | mitochondria | 1.1.1.35, 1.1.1.211 | HSD17B10 and HADHA and HADH | -
MAR03243 | 3-oxo-13-cis-eicosenoyl-CoA + CoA => acetyl-CoA + cis-vaccenoyl-CoA | mitochondria | 2.3.1.16, 1.1.1.211 | HADHA and HADHB and ACAA2 | -
MAR03244 | cis-vaccenoyl-CoA + FAD => FADH2 + trans,cis-octadeca-2,11-dienoyl-CoA | mitochondria | 1.3.8.7, 1.3.8.8, 1.3.8.9, 1.3.99.- | ACADVL or ACADL or ACADM or ACAD9 | -
MAR03245 | H2O + trans,cis-octadeca-2,11-dienoyl-CoA => (S)-3-hydroxy-11-cis-octadecenoyl-CoA | mitochondria | 4.2.1.17 | HADHA and EHHADH and ECHS1 | -
MAR03246 | (S)-3-hydroxy-11-cis-octadecenoyl-CoA + NAD+ => 3-oxo-11-cis-octadecenoyl-CoA + H+ + NADH | mitochondria | 1.1.1.35, 1.1.1.211 | HSD17B10 and HADHA and HADH | -
MAR03247 | 3-oxo-11-cis-octadecenoyl-CoA + CoA => acetyl-CoA + palmitoleoyl-CoA | mitochondria | 2.3.1.16, 1.1.1.211 | HADHA and HADHB and ACAA2 | -
MAR03250 | FAD + palmitoleoyl-CoA => FADH2 + trans,cis-hexadeca-2,9-dienoyl-CoA | mitochondria | 1.3.8.7, 1.3.8.8, 1.3.8.9, 1.3.99.- | ACADVL or ACADL or ACADM or ACAD9 | 1047780, 8973539, 11135616
MAR03252 | H2O + trans,cis-hexadeca-2,9-dienoyl-CoA => (S)-3-hydroxypalmitoleoyl-CoA | mitochondria | 4.2.1.17 | HADHA and EHHADH and ECHS1 | 9920399, 10407780, 9568246, 7923814
MAR03254 | (S)-3-hydroxypalmitoleoyl-CoA + NAD+ => 3-oxopalmitoleoyl-CoA + H+ + NADH | mitochondria | 1.1.1.35, 1.1.1.211 | HSD17B10 and HADHA and HADH | 7923814, 8319713, 11427448, 9920399
MAR03256 | 3-oxopalmitoleoyl-CoA + CoA => (7Z)-tetradecenoyl-CoA + acetyl-CoA | mitochondria | 2.3.1.16, 1.1.1.211 | HADHA and HADHB and ACAA2 | 7923814, 9920399, 9568246
MAR03258 | (7Z)-tetradecenoyl-CoA + FAD => FADH2 + trans,cis-myristo-2,7-dienoyl-CoA | mitochondria | 1.3.8.7, 1.3.8.8, 1.3.8.9, 1.3.99.- | ACADVL or ACADL or ACADM or ACAD9 | 1047780, 8973539, 11135616
MAR03260 | H2O + trans,cis-myristo-2,7-dienoyl-CoA => cis-(3S)-hydroxytetradec-7-enoyl-CoA | mitochondria | 4.2.1.17 | HADHA and EHHADH and ECHS1 | 9568246, 7923814, 9920399, 10407780
MAR03262 | cis-(3S)-hydroxytetradec-7-enoyl-CoA + NAD+ => 3-oxomyrist-7-enoyl-CoA + H+ + NADH | mitochondria | 1.1.1.35, 1.1.1.211 | HSD17B10 and HADHA and HADH | 8319713, 11427448, 9920399, 7923814
MAR03264 | 3-oxomyrist-7-enoyl-CoA + CoA => (5Z)-dodecenoyl-CoA + acetyl-CoA | mitochondria | 2.3.1.16, 1.1.1.211 | HADHA and HADHB and ACAA2 | 9920399, 9568246, 7923814
MAR03272 | (2E)-dodecenoyl-CoA <=> (5Z)-dodecenoyl-CoA | mitochondria | 5.3.3.8, 5.3.3.- | ECH1 or ECI1 or ECI2 | 8486162

Genes: ACADVL, ACADL, ACADM, ACAD9, HADHA, EHHADH, ECHS1, HSD17B10, HADH, HADHB, ACAA2, ECH1, ECI1, ECI2

Subsystem: Beta oxidation of unsaturated fatty acids (n-7) (mitochondrial)